Pantothenate and CoA biosynthesis - Eubacterium siraeum 70/3
KEGG pathway esu00770
Organism: Eubacterium siraeum 70/3 (Prokaryotes > Bacteria > Clostridia > unclassified Oscillospiraceae)
The steps and any description are KEGG's general ones. This genome's genes are matched to them by orthology.
Class: Metabolism > Metabolism of cofactors and vitamins

Pyrimidine degradation, uracil => beta-alanine, thymine => 3-aminoisobutanoate (module M00046, partly present):
1) Uracil <=> 5,6-Dihydrouracil. 5,6-Dihydrouracil + NAD+ <=> Uracil + NADH + H+ (R00977, EC 1.3.1.1). Catalysed by dihydropyrimidine dehydrogenase (NAD+) subunit PreA: EUS_26160.
2) 5,6-Dihydrouracil => 3-Ureidopropionate. 5,6-Dihydrouracil + H2O <=> 3-Ureidopropionate (R02269, EC 3.5.2.2). Catalysed by dihydropyrimidinase: EUS_26170.
3) 3-Ureidopropionate => beta-Alanine. 3-Ureidopropionate + H2O <=> beta-Alanine + CO2 + Ammonia (R00905, EC 3.5.1.6). Catalysed by beta-ureidopropionase / N-carbamoyl-L-amino-acid hydrolase: EUS_26750.
4) New starting compound: Thymine => (R)-5,6-Dihydrothymine. (R)-5,6-Dihydrothymine + NAD+ <=> Thymine + NADH + H+ (R11026, EC 1.3.1.1). Catalysed by dihydropyrimidine dehydrogenase (NAD+) subunit PreA: EUS_26160.
5) (R)-5,6-Dihydrothymine => (R)-3-Ureidoisobutyrate. (R)-5,6-Dihydrothymine + H2O <=> (R)-3-Ureidoisobutyrate (R03055, EC 3.5.2.2). Catalysed by dihydropyrimidinase: EUS_26170.
6) (R)-3-Ureidoisobutyrate => (R)-3-Amino-2-methylpropanoate. (R)-3-Ureidoisobutyrate + H2O <=> (R)-3-Amino-2-methylpropanoate + CO2 + Ammonia (R04666, EC 3.5.1.6). Catalysed by beta-ureidopropionase / N-carbamoyl-L-amino-acid hydrolase: EUS_26750.

Coenzyme A biosynthesis, pantothenate => CoA (module M00120, partly present):
1) Pantothenate => D-4'-Phosphopantothenate. ATP + Pantothenate <=> ADP + D-4'-Phosphopantothenate (R03018, EC 2.7.1.33). Catalysed by type III pantothenate kinase: EUS_26890.
2) D-4'-Phosphopantothenate => (R)-4'-Phosphopantothenoyl-L-cysteine. Reaction R04230 or R04231. No gene is listed for this step.
3) (R)-4'-Phosphopantothenoyl-L-cysteine => Pantetheine 4'-phosphate. Reaction R03269. No gene is listed for this step.
4) Pantetheine 4'-phosphate <=> Dephospho-CoA. ATP + Pantetheine 4'-phosphate <=> Diphosphate + Dephospho-CoA (R03035, EC 2.7.7.3). Catalysed by pantetheine-phosphate adenylyltransferase: EUS_15810.
5) Dephospho-CoA => CoA. ATP + Dephospho-CoA <=> ADP + CoA (R00130, EC 2.7.1.24). Catalysed by dephospho-CoA kinase: EUS_11210.

Further reactions:
  L-Valine <=> 3-Methyl-2-oxobutanoic acid. L-Valine + 2-Oxoglutarate <=> 3-Methyl-2-oxobutanoic acid + L-Glutamate (R01214, EC 2.6.1.42). Catalysed by branched-chain amino acid aminotransferase: EUS_00930.
  CoA + Apo-[acyl-carrier protein] => Acyl-carrier protein + Adenosine 3',5'-bisphosphate. CoA + Apo-[acyl-carrier protein] <=> Adenosine 3',5'-bisphosphate + Acyl-carrier protein (R01625, EC 2.7.8.-). Catalysed by 4'-phosphopantetheinyl transferase: EUS_16700.
  Pyruvate => (S)-2-Acetolactate. (S)-2-Acetolactate + CO2 <=> 2 Pyruvate (R00226, EC 2.2.1.6). Catalysed by acetolactate synthase I/II/III large subunit: EUS_04110, EUS_00530; acetolactate synthase I/III small subunit: EUS_04100, EUS_00540.
  (S)-2-Acetolactate => (R)-2,3-Dihydroxy-3-methylbutanoate. (R)-2,3-Dihydroxy-3-methylbutanoate + NADP+ <=> (S)-2-Acetolactate + NADPH + H+ (R04439, EC 1.1.1.86). Catalysed by ketol-acid reductoisomerase: EUS_04090.
  (R)-2,3-Dihydroxy-3-methylbutanoate => 3-Methyl-2-oxobutanoic acid. (R)-2,3-Dihydroxy-3-methylbutanoate <=> 3-Methyl-2-oxobutanoic acid + H2O (R04441, EC 4.2.1.9). Catalysed by dihydroxy-acid dehydratase: EUS_13720.
  Pantetheine => Pantetheine 4'-phosphate. ATP + Pantetheine <=> ADP + Pantetheine 4'-phosphate (R02971, EC 2.7.1.33). Catalysed by type III pantothenate kinase: EUS_26890.
  N-((R)-Pantothenoyl)-L-cysteine => (R)-4'-Phosphopantothenoyl-L-cysteine. ATP + N-((R)-Pantothenoyl)-L-cysteine <=> ADP + (R)-4'-Phosphopantothenoyl-L-cysteine (R04391, EC 2.7.1.33). Catalysed by type III pantothenate kinase: EUS_26890.

Modules complete in this genome:
  Valine/isoleucine biosynthesis, pyruvate => valine / 2-oxobutanoate => isoleucine (M00019)
